EMBL GEMs Marmoricola scoriae DSM 22127: Folate Metabolism
Organism: Marmoricola scoriae DSM 22127
14 reactions and 15 genes.
The model file names no subsystems; reactions are grouped by the subsystem or pathway that their identifiers have in BiGG, VMH, KEGG or MetaCyc, so a group may be only a fragment of its pathway.

- Glycolaldehyde + H2O + NAD+ → Glycolate + 2 H+ + NADH in the cytosol. Glycolaldehyde dehydrogenase (EC 1.2.1.21), encoded by WP_091728087.1 or WP_091728226.1 or WP_091730309.1.
- ATP + 2 Amino 4 hydroxy 6 hydroxymethyl 7 8 dihydropteridine → AMP + H+ + 2 Amino 4 hydroxy 6 hydroxymethyl 7 8 dihydropteridine diphosphate in the cytosol. 2-amino-4-hydroxy-6-hydroxymethyldihydropteridine diphosphokinase, encoded by WP_091729906.1.
- 4-Aminobenzoate + 2 Amino 4 hydroxy 6 hydroxymethyl 7 8 dihydropteridine diphosphate → Dihydropteroate + Diphosphate in the cytosol. Dihydropteroate synthase (EC 2.5.1.15), encoded by WP_091729906.1 or WP_091730564.1 or WP_091733814.1.
- 7,8-Dihydrofolate + NADP+ ⇌ NADPH + Folate in the cytosol. Dihydrofolate reductase, encoded by WP_091724965.1.
- NADPH + Folate → 7,8-Dihydrofolate + NADP+ in the cytosol. Folate reductase (EC 1.5.1.3), encoded by WP_091724965.1.
- 5-Formyltetrahydrofolate + H+ → H2O + 5,10-Methenyltetrahydrofolate in the cytosol. Aminomethyltransferase (EC 2.1.2.10), encoded by WP_091725815.1.
- H2O + 5,10-Methenyltetrahydrofolate ⇌ 10-Formyltetrahydrofolate + H+ in the cytosol. Methenyltetrahydrofolate cyclohydrolase (EC 3.5.4.9), encoded by WP_091728325.1.
- 10-Formyltetrahydrofolate + H2O → Formate + H+ + 5,6,7,8-Tetrahydrofolate in the cytosol. Formyltetrahydrofolate deformylase (EC 3.5.1.10), encoded by WP_091730300.1.
- Glycine + NAD+ + 5,6,7,8-Tetrahydrofolate → CO2 + 5,10-Methylenetetrahydrofolate + NADH + Ammonium in the cytosol. Glycine Cleavage System (EC 2.1.2.10), encoded by WP_091733430.1.
- 5,10-Methylenetetrahydrofolate + NADP+ ⇌ 5,10-Methenyltetrahydrofolate + NADPH in the cytosol. Methylenetetrahydrofolate dehydrogenase (NADP) (EC 1.5.1.5), encoded by WP_091728325.1.
- H2O + 5,10-Methenyltetrahydrofolate → 5-Formyltetrahydrofolate + H+ in the cytosol. Tetrahydrofolate aminomethyltransferase (EC 2.1.2.10), encoded by WP_091726056.1.
- 5-Formyltetrahydrofolate + ATP → ADP + 5,10-Methenyltetrahydrofolate + Phosphate in the cytosol. 5 formethyltetrahydrofolate cyclo ligase (EC 6.3.3.2), encoded by WP_091728689.1.
- 5,10-Methylenetetrahydrofolate + NAD+ → 5,10-Methenyltetrahydrofolate + NADH in the cytosol. Methylenetetrahydrofolate dehydrogenase  NAD (EC 1.5.1.15), encoded by WP_091728325.1.
- 2 H+ + 5,10-Methylenetetrahydrofolate + NADPH → 5-Methyltetrahydrofolate + NADP+ in the cytosol. 5 10 methylenetetrahydrofolatereductase  NADPH (EC 1.5.1.20), encoded by WP_091725005.1 or WP_091726484.1.